Transport, extracellular in Lactobacillus rogosae ATCC 27753
Subsystem of EMBL GEMs Lactobacillus rogosae ATCC 27753, a genome-scale metabolic model of Lactobacillus rogosae ATCC 27753. It holds 30 reactions and 15 genes.
The model file names no subsystems; reactions are grouped by the subsystem or pathway that their identifiers have in BiGG, VMH, KEGG or MetaCyc, so a group may be only a fragment of its pathway.

1. Acetaldehyde reversible transport (ACALDt)
   Acetaldehyde [extracellular space] <-> Acetaldehyde [cytosol]
   Genes: none (spontaneous)

2. L alanine reversible transport via proton symport (ALAt2r)
   L-Alanine [extracellular space] + H+ [extracellular space] <-> L-Alanine [cytosol] + H+ [cytosol]
   Genes: WP_022503310.1

3. Alanine-Sodium symporter (ALAt4)
   L-Alanine [extracellular space] + Sodium [extracellular space] -> L-Alanine [cytosol] + Sodium [cytosol]
   Genes: WP_090140164.1

4. D arabinose reversible transport (ARAB_Dt)
   D Arabinose [extracellular space] <-> D Arabinose [cytosol]

5. Butyrate transport via proton symport, reversible (BUTt2r)
   Butyrate (n-C4:0) [extracellular space] + H+ [extracellular space] <-> Butyrate (n-C4:0) [cytosol] + H+ [cytosol]

6. Benzoate transport (diffusion) (BZt)
   Benzoate [extracellular space] <-> Benzoate [cytosol]
   Genes: none (spontaneous)

7. Lysine/Cadaverine antiporter (CADVt)
   1,5-Diaminopentane [cytosol] + H+ [extracellular space] + L-Lysine [extracellular space] -> H+ [cytosol] + L-Lysine [cytosol] + 1,5-Diaminopentane [extracellular space]

8. Choline transport via proton symport (CHLt2)
   Choline [extracellular space] + H+ [extracellular space] <-> Choline [cytosol] + H+ [cytosol]

9. CO2 transporter via diffusion (CO2t)
   CO2 [extracellular space] <-> CO2 [cytosol]
   Genes: none (spontaneous)

10. Ethanolamine transport via diffusion  extracellular (ETHAt)
   Ethanolamine [extracellular space] <-> Ethanolamine [cytosol]

11. D-glucose transport in via proton symport (GLCt2)
   D-Glucose [extracellular space] + H+ [extracellular space] -> D-Glucose [cytosol] + H+ [cytosol]
   Genes: WP_090140447.1

12. Glycolate transport via proton symport, reversible (GLYCLTt2r)
   Glycolate [extracellular space] + H+ [extracellular space] <-> Glycolate [cytosol] + H+ [cytosol]

13. Guanine reversible transport via proton symport (GUAt2r)
   Guanine [extracellular space] + H+ [extracellular space] -> Guanine [cytosol] + H+ [cytosol]
   Genes: WP_090139535.1

14. H2O transport via diffusion (H2Ot)
   H2O [extracellular space] <-> H2O [cytosol]
   Genes: none (spontaneous)

15. H2St
   Hydrogen sulfide [extracellular space] <-> Hydrogen sulfide [cytosol]
   Genes: none (spontaneous)

16. Hypoxanthine reversible transport via proton symport (HXANt2r)
   H+ [extracellular space] + Hypoxanthine [extracellular space] -> H+ [cytosol] + Hypoxanthine [cytosol]
   Genes: WP_090139535.1

17. Potassium reversible transport  via proton symport (Kt2r)
   H+ [extracellular space] + Potassium [extracellular space] -> H+ [cytosol] + Potassium [cytosol]
   Genes: WP_055174061.1 or WP_090139683.1 or (WP_055174061.1 and WP_082421511.1)

18. Maltotetraose transport via ABC system (MALTTTRabc), EC 3.6.3
   ATP [cytosol] + H2O [cytosol] + Maltotetraose [extracellular space] -> ADP [cytosol] + H+ [cytosol] + Maltotetraose [cytosol] + Phosphate [cytosol]

19. Melibiose transport in via symport (MELIBt2)
   H+ [extracellular space] + Melibiose [extracellular space] -> H+ [cytosol] + Melibiose [cytosol]
   Genes: WP_090139616.1

20. Nicotinic acid transport (NACt)
   Nicotinate [extracellular space] -> Nicotinate [cytosol]

21. Sodium proton antiporter  HNA is 11 (NAt3_1)
   Sodium [cytosol] + H+ [extracellular space] -> H+ [cytosol] + Sodium [extracellular space]
   Genes: WP_022502865.1 or WP_090139949.1 or WP_090140735.1

22. Ammonia reversible transport (NH4t)
   Ammonium [extracellular space] <-> Ammonium [cytosol]
   Genes: WP_055174363.1 (can also be spontaneous)

23. O2 transport  diffusion (O2t)
   O2 [extracellular space] <-> O2 [cytosol]
   Genes: none (spontaneous)

24. Pantothenate reversible transport via proton symport (PNTOt2)
   H+ [extracellular space] + (R)-Pantothenate [extracellular space] <-> H+ [cytosol] + (R)-Pantothenate [cytosol]

25. L proline reversible transport via proton symport (PROt2r)
   H+ [extracellular space] + L-Proline [extracellular space] <-> H+ [cytosol] + L-Proline [cytosol]
   Genes: WP_090140005.1

26. Na+/Proline-L symporter (PROt4)
   Sodium [extracellular space] + L-Proline [extracellular space] -> Sodium [cytosol] + L-Proline [cytosol]
   Genes: WP_090140005.1

27. SO4t4 2 (SO4t4_2)
   2 Sodium [extracellular space] + Sulfate [extracellular space] -> 2 Sodium [cytosol] + Sulfate [cytosol]
   Genes: WP_022502941.1

28. Spermidine transport out via proton antiport (SPMDt3)
   Spermidine [cytosol] + H+ [extracellular space] -> H+ [cytosol] + Spermidine [extracellular space]

29. Uracil transport via facilated diffusion (URAt)
   Uracil [extracellular space] <-> Uracil [cytosol]
   Genes: WP_090139592.1

30. Urea transport via facilitate diffusion (UREAt)
   Urea [extracellular space] <-> Urea [cytosol]